One subsystem of bin_101 (hariszaf/microbetag), a genome-scale metabolic model of an organism or community that the file does not name: 6 reactions and 3 genes.
The model file names no subsystems; reactions are grouped by the subsystem or pathway that their identifiers have in BiGG, VMH, KEGG or MetaCyc, so a group may be only a fragment of its pathway.

- DGDP + H+ + Phosphoenolpyruvate -> DGTP + Pyruvate in the cytosol. DGTP:pyruvate 2-O-phosphotransferase, cytosol (EC 2.7.1.40), encoded by bin_101_peg_48. Rhea 30791, 30792; KEGG R01858; MetaNetX MNXR95613.
- ADP + ATP + 4 H+ -> P1,P3-Bis(5-adenosyl) triphosphate + Diphosphate in the cytosol. AP3S, encoded by bin_101_peg_1416.
- H2O + P1,P3-Bis(5-adenosyl) triphosphate -> ADP + AMP + 5 H+ in the cytosol. TPHAP, no gene assigned.
- ATP + Deoxyguanosine -> ADP + DGMP + H+ in the cytosol. Deoxyguanosine kinase (EC 2.7.1.113, 2.7.1.145, 2.7.1.74), no gene assigned. Rhea 19201, 19202; KEGG R01967; MetaNetX MNXR97323.
- ATP + IDP <-> ADP + ITP in the cytosol. Nucleoside diphosphate kinase  ATPIDP (EC 2.7.4.6), encoded by bin_101_peg_1657. Rhea 30347, 30348; KEGG R00722; MetaNetX MNXR101941.
- DADP + H+ + Phosphoenolpyruvate -> DATP + Pyruvate in the cytosol. DATP:pyruvate O2-phosphotransferase Purine metabolism EC:2.7.1.40, encoded by bin_101_peg_48. Rhea 30727, 30728; KEGG R01138; MetaNetX MNXR97145.

Subsystem: Purine metabolism